Saha2011- Genome-scale metabolic network of Zea mays (iRS1563) (LucianaMartins26/DielModels): Histidine metabolism
Organism: Zea mays
38 reactions and 55 genes.
The model file names no subsystems; reactions are grouped by the subsystem or pathway that their identifiers have in BiGG, VMH, KEGG or MetaCyc, so a group may be only a fragment of its pathway.

1. N-Formyl-L-aspartate amidohydrolase
   H2O Day + N-Formyl-L-aspartate Day ⇌ L-Aspartate Day + Formate Day  (cytoplasm Day)
   Genes: AC226235.2_FG [AC226235_DOT_2_FG]

2. rxn11597
   NH3 Day + Hydrogen-donor Day + Formate Day + 4-Oxoglutaramate Day → 3 H2O Day + Hydrogen-acceptor Day + 4-Imidazolone-5-propanoate Day  (cytoplasm Day)

3. 4,5-Dihydro-4-oxo-5-imidazolepropanoate hydro-lyase
   H+ Day + 4-Imidazolone-5-propanoate Day → H2O Day + Urocanate Day  (cytoplasm Day)
   Genes: NP_001169629

4. L-histidine ammonia-lyase (urocanate-forming)
   L-Histidine Day ⇌ NH3 Day + Urocanate Day  (cytoplasm Day)
   Genes: LOC100502340 [GRMZM2G075470]

5. 1H-Imidazole-4-ethanamine:oxygen oxidoreductase (deaminating) (copper-containing)
   H2O Day + Oxygen Day + 1H-Imidazole-4-ethanamine Day ⇌ NH3 Day + H2O2 Day + Imidazole-4-acetaldehyde Day  (cytoplasm Day)
   Genes: LOC100280178 [GRMZM2G134251] or LOC103630365 [GRMZM2G121514]

6. rxn00201
   NH3 Day + 2-Oxoglutarate Day + 3 H+ Day → H2O Day + 4-Oxoglutaramate Day  (cytoplasm Day)

7. Imidazole acetaldehyde:NAD+ oxidoreductase
   H2O Day + NAD+ Day + Imidazole-4-acetaldehyde Day → NADH Day + 2 H+ Day + Imidazole-4-acetate Day  (cytoplasm Day)
   Genes: LOC100383275 [GRMZM2G057475]

8. 5-Amino-2-oxopentanoate:2-oxoglutarate aminotransferase
   2-Oxoglutarate Day + L-Histidinol phosphate Day ⇌ L-Glutamate Day + 2 H+ Day + 3-(Imidazol-4-yl)-2-oxopropyl phosphate Day  (cytoplasm Day)
   Genes: LOC541700 [GRMZM2G127798] and LOC541699 [GRMZM2G145715] and LOC541700 [GRMZM2G127798]

9. Imidazole-glycerol-3-phosphate synthase
   L-Glutamate Day + D-erythro-1-(Imidazol-4-yl)glycerol 3-phosphate Day + 1-(5'-Phosphoribosyl)-5-amino-4-imidazolecarboxamide Day → L-Glutamine Day + N-(5'-Phospho-D-1'-ribulosylformimino)-5-amino-1-(5''-phospho-D- Day  (cytoplasm Day)
   Genes: GRMZM2G062029 or (GRMZM2G062029 and GRMZM2G062029)

10. N-(5'-Phospho-D-ribosylformimino)-5-amino-1-", "(5''-phospho-D-ribosyl)-4-imidazolecarboxamide ketol-isomerase
   H+ Day + 5-(5-Phospho-D-ribosylaminoformimino)-1-(5-phosphoribosyl)- Day → N-(5'-Phospho-D-1'-ribulosylformimino)-5-amino-1-(5''-phospho-D- Day  (cytoplasm Day)

11. 1-(5-phospho-D-ribosyl)-ATP:diphosphate phospho-alpha-D-ribosyl-transferase
   ATP Day + 5-Phospho-alpha-D-ribose 1-diphosphate Day → Diphosphate Day + 1-(5-Phospho-D-ribosyl)-ATP Day  (cytoplasm Day)
   Genes: LOC100383579 [GRMZM2G142863] or LOC100383579 [GRMZM2G142863]

12. Phosphoribosyl-ATP pyrophosphohydrolase
   H2O Day + 1-(5-Phospho-D-ribosyl)-ATP Day → Diphosphate Day + 2 H+ Day + Phosphoribosyl-AMP Day  (cytoplasm Day)
   Genes: LOC100283562 [GRMZM2G069758]

13. 1-(5-phospho-D-ribosyl)-AMP 1,6-hydrolase
   H2O Day + Phosphoribosyl-AMP Day → 5-(5-Phospho-D-ribosylaminoformimino)-1-(5-phosphoribosyl)- Day  (cytoplasm Day)
   Genes: LOC100282908 [GRMZM2G064163] or LOC100282908 [GRMZM2G064163]

14. S-adenosyl-L-methionine:L-histidine N-methyltransferase
   S-Adenosyl-L-methionine Day + L-Histidine Day → S-Adenosyl-L-homocysteine Day + N(pi)-Methyl-L-histidine Day  (cytoplasm Day)
   Genes: LOC100281042 [GRMZM2G118345] or LOC100281042 [GRMZM2G118345] or LOC100281042 [GRMZM2G118345] or LOC100381820 [GRMZM2G170692]

15. L-histidine carboxy-lyase (histamine-forming)
   L-Histidine Day → CO2 Day + 1H-Imidazole-4-ethanamine Day  (cytoplasm Day)
   Genes: LOC100283382 [GRMZM2G085967] or LOC100280824 [GRMZM2G471357] or LOC100125639 [GRMZM2G025441] or LOC100284887 [GRMZM2G442008] or LOC103633187 [GRMZM2G010640] or LOC103639570 [GRMZM2G063435] or LOC100282124 [GRMZM2G089982] or LOC100282124 [GRMZM2G089982] or LOC100191217 [GRMZM2G095404] or LOC100192761 [GRMZM2G103342] or LOC100282124 [GRMZM2G089982] or LOC100282124 [GRMZM2G089982] or LOC103647239 [GRMZM2G136042] or GRMZM2G115209 or AC205413.4_FG001 [AC205413_DOT_4_FG001] or AC230013.2_FG002 [AC230013_DOT_2_FG002] or LOC103635254 [GRMZM2G023840] or LOC100192603 [GRMZM2G116846] or LOC100192603 [GRMZM2G116846] or LOC100283382 [GRMZM2G085967] or LOC100279575 [GRMZM2G061230] or LOC103638909 [GRMZM2G103169] or LOC107548102 [GRMZM2G410175] or LOC100191905 [GRMZM2G341934] or LOC103635713 [GRMZM2G150134] or LOC100283382 [GRMZM2G085967] or LOC100282284 [GRMZM2G439422] or LOC100192603 [GRMZM2G116846] or LOC100192603 [GRMZM2G116846] or LOC100382459 [GRMZM2G047456] or LOC100192603 [GRMZM2G116846] or LOC103633271 [GRMZM2G116823] or LOC100283382 [GRMZM2G085967] or LOC100273221 [GRMZM2G033985] or LOC100284887 [GRMZM2G442008] or LOC100285899 [GRMZM2G176085] or LOC103639570 [GRMZM2G063435] or LOC103647239 [GRMZM2G136042] or LOC100281950 [GRMZM2G177792] or LOC103628960 [GRMZM2G313184] or LOC100282124 [GRMZM2G089982] or LOC103647239 [GRMZM2G136042] or LOC103647239 [GRMZM2G136042] or AC197758.3_FG004 [AC197758_DOT_3_FG004] or LOC100192603 [GRMZM2G116846] or LOC100192603 [GRMZM2G116846] or AC211164.5_FG004 [AC211164_DOT_5_FG004] or LOC100283382 [GRMZM2G085967] or LOC100216632 [GRMZM2G085198] or LOC100192603 [GRMZM2G116846] or LOC100272764 [GRMZM2G130904] or LOC100216632 [GRMZM2G085198] or LOC103638909 [GRMZM2G103169] or LOC100282284 [GRMZM2G439422] or LOC100384634 [GRMZM2G160327] or LOC100284887 [GRMZM2G442008] or LOC100384634 [GRMZM2G160327] or AC197758.3_FG004 [AC197758_DOT_3_FG004] or AC197758.3_FG004 [AC197758_DOT_3_FG004] or LOC103642084 [GRMZM2G448051] or LOC100280551 [GRMZM2G104109] or LOC103642084 [GRMZM2G448051] or LOC103635254 [GRMZM2G023840] or LOC103647239 [GRMZM2G136042]

16. 1H-Imidazole-4-ethanamine:oxygen oxidoreductase (deaminating) (copper-containing)
   H2O Day + Oxygen Day + 1H-Imidazole-4-ethanamine Day ⇌ NH3 Day + H2O2 Day + Imidazole-4-acetaldehyde Day  (periplasm Day)
   Genes: LOC100384368 [GRMZM2G050984]

17. L-Histidinol-phosphate phosphohydrolase
   H2O Day + L-Histidinol phosphate Day → Orthophosphate Day + L-Histidinol Day  (cytoplasm Day)
   Genes: LOC103651512 [GRMZM2G061990] and LOC103636016 [GRMZM2G700683] and LOC100193467 [GRMZM2G029573]

18. L-Histidinol:NAD+ oxidoreductase
   NAD+ Day + L-Histidinol Day → NADH Day + H+ Day + L-Histidinal Day  (cytoplasm Day)
   Genes: LOC100382402 [GRMZM2G434500] or LOC100285510 [GRMZM2G033630]

19. D-erythro-1-(Imidazol-4-yl)glycerol 3-phosphate hydro-lyase
   D-erythro-1-(Imidazol-4-yl)glycerol 3-phosphate Day → H2O Day + 3-(Imidazol-4-yl)-2-oxopropyl phosphate Day  (cytoplasm Day)
   Genes: LOC100279513 [GRMZM2G033208]

20. N-Formyl-L-aspartate amidohydrolase
   N-Formyl-L-aspartate Night + H2O Night ⇌ L-Aspartate Night + Formate Night  (cytoplasm Night)

21. rxn11597
   NH3 Night + Hydrogen-donor Night + Formate Night + 4-Oxoglutaramate Night → 3 H2O Night + Hydrogen-acceptor Night + 4-Imidazolone-5-propanoate Night  (cytoplasm Night)

22. 4,5-Dihydro-4-oxo-5-imidazolepropanoate hydro-lyase
   4-Imidazolone-5-propanoate Night + H+ Night → H2O Night + Urocanate Night  (cytoplasm Night)

23. L-histidine ammonia-lyase (urocanate-forming)
   L-Histidine Night ⇌ Urocanate Night + NH3 Night  (cytoplasm Night)

24. 1H-Imidazole-4-ethanamine:oxygen oxidoreductase (deaminating) (copper-containing)
   H2O Night + Oxygen Night + 1H-Imidazole-4-ethanamine Night ⇌ Imidazole-4-acetaldehyde Night + NH3 Night + H2O2 Night  (cytoplasm Night)

25. rxn00201
   NH3 Night + 2-Oxoglutarate Night + 3 H+ Night → 4-Oxoglutaramate Night + H2O Night  (cytoplasm Night)

26. Imidazole acetaldehyde:NAD+ oxidoreductase
   H2O Night + NAD+ Night + Imidazole-4-acetaldehyde Night → Imidazole-4-acetate Night + NADH Night + 2 H+ Night  (cytoplasm Night)

27. 5-Amino-2-oxopentanoate:2-oxoglutarate aminotransferase
   2-Oxoglutarate Night + L-Histidinol phosphate Night ⇌ 3-(Imidazol-4-yl)-2-oxopropyl phosphate Night + L-Glutamate Night + 2 H+ Night  (cytoplasm Night)

28. Imidazole-glycerol-3-phosphate synthase
   L-Glutamate Night + D-erythro-1-(Imidazol-4-yl)glycerol 3-phosphate Night + 1-(5'-Phosphoribosyl)-5-amino-4-imidazolecarboxamide Night → N-(5'-Phospho-D-1'-ribulosylformimino)-5-amino-1-(5''-phospho-D- Night + L-Glutamine Night  (cytoplasm Night)

29. N-(5'-Phospho-D-ribosylformimino)-5-amino-1-", "(5''-phospho-D-ribosyl)-4-imidazolecarboxamide ketol-isomerase
   H+ Night + 5-(5-Phospho-D-ribosylaminoformimino)-1-(5-phosphoribosyl)- Night → N-(5'-Phospho-D-1'-ribulosylformimino)-5-amino-1-(5''-phospho-D- Night  (cytoplasm Night)

30. 1-(5-phospho-D-ribosyl)-ATP:diphosphate phospho-alpha-D-ribosyl-transferase
   ATP Night + 5-Phospho-alpha-D-ribose 1-diphosphate Night → 1-(5-Phospho-D-ribosyl)-ATP Night + Diphosphate Night  (cytoplasm Night)

31. Phosphoribosyl-ATP pyrophosphohydrolase
   H2O Night + 1-(5-Phospho-D-ribosyl)-ATP Night → Phosphoribosyl-AMP Night + Diphosphate Night + 2 H+ Night  (cytoplasm Night)

32. 1-(5-phospho-D-ribosyl)-AMP 1,6-hydrolase
   H2O Night + Phosphoribosyl-AMP Night → 5-(5-Phospho-D-ribosylaminoformimino)-1-(5-phosphoribosyl)- Night  (cytoplasm Night)

33. S-adenosyl-L-methionine:L-histidine N-methyltransferase
   L-Histidine Night + S-Adenosyl-L-methionine Night → N(pi)-Methyl-L-histidine Night + S-Adenosyl-L-homocysteine Night  (cytoplasm Night)

34. L-histidine carboxy-lyase (histamine-forming)
   L-Histidine Night → 1H-Imidazole-4-ethanamine Night + CO2 Night  (cytoplasm Night)

35. 1H-Imidazole-4-ethanamine:oxygen oxidoreductase (deaminating) (copper-containing)
   1H-Imidazole-4-ethanamine Night + H2O Night + Oxygen Night ⇌ Imidazole-4-acetaldehyde Night + NH3 Night + H2O2 Night  (periplasm Night)

36. L-Histidinol-phosphate phosphohydrolase
   L-Histidinol phosphate Night + H2O Night → Orthophosphate Night + L-Histidinol Night  (cytoplasm Night)

37. L-Histidinol:NAD+ oxidoreductase
   L-Histidinol Night + NAD+ Night → L-Histidinal Night + NADH Night + H+ Night  (cytoplasm Night)

38. D-erythro-1-(Imidazol-4-yl)glycerol 3-phosphate hydro-lyase
   D-erythro-1-(Imidazol-4-yl)glycerol 3-phosphate Night → H2O Night + 3-(Imidazol-4-yl)-2-oxopropyl phosphate Night  (cytoplasm Night)